One subsystem of Lactobacillus kunkeei strain MP2 (Tjmoutinho/Lactobacillus), a genome-scale metabolic model of Apilactobacillus kunkeei: 8 reactions and 7 genes.
The model file names no subsystems; reactions are grouped by the subsystem or pathway that their identifiers have in BiGG, VMH, KEGG or MetaCyc, so a group may be only a fragment of its pathway.

reaction | equation | compartment | EC | gene rule | PMID
Nicotinamide amidohydrolase | H2O + Nicotinamide → NH3 + Niacin | cytosol | 3.5.1.19, 3.5.1.4 | 148814_._5_._peg_._961 | -
Nicotinate D-ribonucleotide:diphosphate phosphoribosyltransferase | PPi + Nicotinate ribonucleotide ⇌ PRPP + Niacin | cytosol | 2.4.2.11 | 148814_._5_._peg_._858 | -
Nicotinate-nucleotide:pyrophosphate phosphoribosyltransferase (carboxylating) | H+ + PRPP + Quinolinate → CO2 + PPi + Nicotinate ribonucleotide | cytosol | 2.4.2.19 | 148814_._5_._peg_._688 | -
ATP:nicotinamide-nucleotide adenylyltransferase | ATP + Nicotinate ribonucleotide ⇌ PPi + Deamido-NAD | cytosol | 2.7.7.1, 2.7.7.18 | 148814_._5_._peg_._468 or 148814_._5_._peg_._468 | -
deamido-NAD+:ammonia ligase (AMP-forming) | ATP + NH3 + Deamido-NAD → NAD + PPi + AMP + 2 H+ | cytosol | 6.3.1.5, 6.3.5.1 | 148814_._5_._peg_._859 | -
ATP:N-ribosylnicotinamide 5'-phosphotransferase | ATP + N-Ribosylnicotinamide ⇌ ADP + H+ + Nicotinamide ribonucleotide | cytosol | 2.7.1.22 | 148814_._5_._peg_._751 | -
ATP:nicotinamide-nucleotide adenylyltransferase | ATP + Nicotinamide ribonucleotide ⇌ NAD + PPi | cytosol | 2.7.7.1, 2.7.7.18 | 148814_._5_._peg_._468 | -
ATP:NAD+ 2'-phosphotransferase | ATP + NAD ⇌ NADP + ADP + H+ | cytosol | 2.7.1.23 | 148814_._5_._peg_._843 | -

Subsystem: Nicotinate and nicotinamide metabolism